TBhypo2152 (celawson87/reverseEcology): Alanine, aspartate and glutamate metabolism
Organism: an organism or community that the file does not name
6 reactions and 7 genes.
The model file names no subsystems; reactions are grouped by the subsystem or pathway that their identifiers have in BiGG, VMH, KEGG or MetaCyc, so a group may be only a fragment of its pathway.

1. N-(L-Argininosuccinate) arginie-lyase, EC 4.3.2.1
   L-Argininosuccinate <=> L-Arginine + Fumarate  (cytosol)
   Genes: TBhypo2152_CDS_443

2. L-Aspartic acid:oxygen oxidoreductase (deaminating), EC 1.4.3.16, 1.4.3.2
   H2O + O2 + L-Aspartate => NH3 + H2O2 + Oxaloacetate  (cytosol)
   Genes: TBhypo2152_CDS_837

3. L-Aspartate:2-oxoglutarate aminotransferase, EC 2.6.1.1
   2-Oxoglutarate + L-Aspartate <=> L-Glutamate + Oxaloacetate  (cytosol)
   Genes: TBhypo2152_CDS_589

4. L-Glutamate:ammonia ligase (ADP-forming), EC 6.3.1.2
   ATP + NH3 + L-Glutamate => ADP + Phosphate + L-Glutamine + H+  (cytosol)
   Genes: TBhypo2152_CDS_344

5. L-Glutamate:NADP+ oxidoreductase (transaminating), EC 1.4.1.13
   NADP + 2 L-Glutamate <=> NADPH + 2-Oxoglutarate + L-Glutamine + H+  (cytosol)
   Genes: TBhypo2152_CDS_606 and TBhypo2152_CDS_605

6. 4-Aminobutanoate:2-oxoglutarate aminotransferase, EC 2.6.1.19
   2-Oxoglutarate + GABA <=> L-Glutamate + 4-Oxobutanoate  (cytosol)
   Genes: TBhypo2152_CDS_871

Genes: TBhypo2152_CDS_443, TBhypo2152_CDS_344, TBhypo2152_CDS_837, TBhypo2152_CDS_589, TBhypo2152_CDS_606, TBhypo2152_CDS_605, TBhypo2152_CDS_871